haeplu (asaldivar93/haematococcus_lacustris): G_Butanoate metabolism
Organism: an organism or community that the file does not name
16 reactions and 12 genes.

- 2-(alpha-Hydroxyethyl)thiamine diphosphate + Pyruvate => (S)-2-Acetolactate + Thiamine diphosphate in the chloroplast. 2-Acetolactate pyruvate-lyase (carboxylating), chloroplast (EC 2.2.1.6), encoded by KAL6761389.1.
- 2-(alpha-Hydroxyethyl)thiamine diphosphate + Pyruvate => (S)-2-Acetolactate + Thiamine diphosphate in the mitochondrion. 2-Acetolactate pyruvate-lyase (carboxylating), mitochondria (EC 2.2.1.6), encoded by KAL6761389.1.
- Butanal + CoA + NAD+ => Butanoyl-CoA + H+ + NADH in the cytoplasm. butanal:NAD+ oxidoreductase (CoA-acylating), no gene assigned.
- Acetate + Butanoyl-CoA <=> Acetyl-CoA + Butyrate (n-C4:0) in the cytoplasm. butanoyl-CoA:acetate CoA transferase, no gene assigned.
- Butanoyl-CoA + NAD+ <=> Crotonoyl-CoA + H+ + NADH in the cytoplasm. butanoyl-CoA:(acceptor) 2,3-oxidoreductase, encoded by KAL6747212.1.
- (S)-3-Hydroxybutanoyl-CoA <=> Crotonoyl-CoA + H2O in the cytoplasm. 3-Hydroxybutanoyl-CoA hydro-lyase, encoded by KAL6748639.1 or KAL6748639.1 or KAL6762306.1.
- Butanal + CoA + NAD+ => Butanoyl-CoA + H+ + NADH in the chloroplast. butanal:NAD+ oxidoreductase (CoA-acylating), chloroplast (EC 1.2.1.10, 1.2.1.57, 1.2.1.87), no gene assigned.
- (R)-3-Hydroxybutanoate + NAD+ <=> Acetoacetate + H+ + NADH in the mitochondrion. 3-Hydroxybutanoate:NAD+ oxidoreductase, mitochondria (EC 1.1.1.30), encoded by KAL6761503.1 or KAL6751250.1.
- (R)-3-Hydroxybutanoate + NAD+ <=> Acetoacetate + H+ + NADH in the glyoxysome. 3-Hydroxybutanoate:NAD+ oxidoreductase, glyoxysome (EC 1.1.1.30), encoded by KAL6761503.1 or KAL6751250.1.
- H2O + NAD+ + Succinic semialdehyde => 2 H+ + NADH + Succinate in the chloroplast. succinate-semialdehyde:NAD+ oxidoreductase, chloroplast (EC 1.2.1.16, 1.2.1.24), encoded by KAL6751176.1 or KAL6755042.1 or KAL6761955.1.
- H2O + NAD+ + Succinic semialdehyde => 2 H+ + NADH + Succinate in the mitochondrion. succinate-semialdehyde:NAD+ oxidoreductase, mitochondria (EC 1.2.1.16, 1.2.1.24), encoded by KAL6751176.1 or KAL6755042.1 or KAL6761955.1.
- (S)-3-Hydroxybutanoyl-CoA <=> Crotonoyl-CoA + H2O in the mitochondrion. 3-Hydroxybutanoyl-CoA hydro-lyase, mitochondria (EC 4.2.1.150, 4.2.1.17, 4.2.1.55), encoded by KAL6763521.1 or KAL6748639.1 or KAL6748639.1 or KAL6762306.1 or KAL6751259.1.
- (S)-3-Hydroxybutanoyl-CoA + NAD+ => Acetoacetyl-CoA + H+ + NADH in the cytoplasm. 3-Hydroxybutanoyl-CoA:NAD+ oxidoreductase, encoded by KAL6748639.1 or KAL6748639.1 or KAL6762306.1.
- Acetoacetyl-CoA + H+ + NADPH <=> (S)-3-Hydroxybutanoyl-CoA + NADP+ in the cytoplasm. 3-Hydroxybutanoyl-CoA:NADP+ oxidoreductase (EC 1.1.1.157, 1.1.1.35), encoded by KAL6760634.1.
- Acetoacetyl-CoA + H+ + NADPH <=> (S)-3-Hydroxybutanoyl-CoA + NADP+ in the mitochondrion. 3-Hydroxybutanoyl-CoA:NADP+ oxidoreductase, mitochondria (EC 1.1.1.157, 1.1.1.35), encoded by KAL6760634.1.
- (S)-3-Hydroxybutanoyl-CoA + NAD+ => Acetoacetyl-CoA + H+ + NADH in the mitochondrion. 3-Hydroxybutanoyl-CoA:NAD+ oxidoreductase, mitochondria (EC 1.1.1.35), encoded by KAL6748639.1 or KAL6748639.1 or KAL6762306.1 or KAL6751259.1.

Genes: KAL6761389.1, KAL6747212.1, KAL6748639.1, KAL6762306.1, KAL6763521.1, KAL6751259.1, KAL6760634.1, KAL6761503.1, KAL6751250.1, KAL6751176.1, KAL6755042.1, KAL6761955.1